cobraModels (diCenzo-GC/S_meliloti_pSymA_swapping): Riboflavin metabolism
Organism: an organism or community that the file does not name
9 reactions and 7 genes.
The model file names no subsystems; reactions are grouped by the subsystem or pathway that their identifiers have in BiGG, VMH, KEGG or MetaCyc, so a group may be only a fragment of its pathway.

1. GTP 7,8-8,9-dihydrolase (pyrophosphate-forming) (rxn00300_c0), EC 3.5.4.25
   3 H2O + GTP => PPi + H+ + Formate + 2,5-Diamino-6-(5'-phosphoribosylamino)-4-pyrimidineone  (cytosol)
   Genes: smc00008 or (smc00008)

2. 2,5-Diamino-6-hydroxy-4-(5-phosphoribosylamino)-pyrimidine (rxn02475_c0), EC 3.5.4.26
   H2O + H+ + 2,5-Diamino-6-(5'-phosphoribosylamino)-4-pyrimidineone => NH3 + 5-Amino-6--5-phosphoribosylaminouracil  (cytosol)
   Genes: ((smc01772 and smc01772) or smc02414) or (((smc01772 and smc01772) or smc02414))

3. 5-amino-6-(5-phosphoribitylamino)uracil:NADP+ 1'-oxidoreductase (rxn02474_c0), EC 1.1.1.193
   NADP + 5-Amino-6--5-phosphoribitylaminouracil <=> NADPH + H+ + 5-Amino-6--5-phosphoribosylaminouracil  (cytosol)
   Genes: smc01772 or (smc01772)

4. pyrimidine phosphatase (rxn05039_c0), EC 3.1.3.-, 3.1.3.104
   H2O + 5-Amino-6--5-phosphoribitylaminouracil => H+ + Phosphate + 4--1-D-Ribitylamino-5-aminouracil  (cytosol)
   Genes: unknown gene

5. 6,7-Dimethyl-8-(1-D-ribityl)lumazine:6,7-dimethyl-8-(1-D-ribityl) (rxn03080_c0), EC 2.5.1.78
   4--1-D-Ribitylamino-5-aminouracil + 3-4-dihydroxy-2-butanone4-phosphate <=> 2 H2O + H+ + Phosphate + 6-7-Dimethyl-8--1-D-ribityllumazine  (cytosol)
   Genes: (smc01609 or smc01777) or ((smc01609 or smc01777))

6. 6,7-Dimethyl-8-(1-D-ribityl)lumazine:6,7-dimethyl-8-(1-D-ribityl) (rxn00048_c0), EC 2.5.1.9
   2 6-7-Dimethyl-8--1-D-ribityllumazine => Riboflavin + 4--1-D-Ribitylamino-5-aminouracil  (cytosol)
   Genes: smc01773 or (smc01773)

7. ATP:riboflavin 5'-phosphotransferase (rxn00392_c0), EC 2.7.1.26
   Riboflavin + ATP <=> ADP + FMN  (cytosol)
   Genes: (smc00909 and smc00909) or ((smc00909 and smc00909))

8. ATP:FMN adenylyltransferase (rxn00122_c0), EC 2.7.7.2
   ATP + FMN => FAD + PPi  (cytosol)
   Genes: (smc00909 and smc00909) or ((smc00909 and smc00909))

9. 3,4-Dihydroxy-2-butanone 4-phosphate synthase (rxn05040_c0), EC 4.1.99.12
   D-Ribulose5-phosphate => H+ + Formate + 3-4-dihydroxy-2-butanone4-phosphate  (cytosol)
   Genes: (smc00008 and smc00008) or ((smc00008 and smc00008))

Genes: smc01773, smc00909, smc00008, smc01772, smc02414, smc01609, smc01777